Glutathione metabolism - Clostridium sp. SY8519
KEGG pathway cls00480
Organism: Clostridium sp. SY8519 (Prokaryotes > Bacteria > Clostridia > Clostridium)
Projected from a reference pathway through KEGG orthologs, so not all of it need apply to this organism.
Class: Metabolism > Metabolism of other amino acids

[Reactions]
L-Glutamate => gamma-L-Glutamyl-L-cysteine. ATP + L-Glutamate + L-Cysteine <=> ADP + Orthophosphate + gamma-L-Glutamyl-L-cysteine (R00894, EC 6.3.2.2). Catalysed by glutamate---cysteine ligase: CXIVA_15260.
Glutathione => Glutathione disulfide. Hydrogen peroxide + 2 Glutathione <=> Glutathione disulfide + 2 H2O (R00274, EC 1.11.1.9). Catalysed by glutathione peroxidase: CXIVA_19900.
Cys-Gly => Glycine + L-Cysteine. Cys-Gly + H2O <=> L-Cysteine + Glycine (R00899, EC 3.4.13.-). Catalysed by dipeptidase D: CXIVA_17570.
R-S-Cysteinylglycine => S-Substituted L-cysteine + Glycine. R-S-Cysteinylglycine + H2O <=> S-Substituted L-cysteine + Glycine (R04951, EC 3.4.13.-). Catalysed by dipeptidase D: CXIVA_17570.
NADP+ => NADPH. Isocitrate + NADP+ <=> 2-Oxoglutarate + CO2 + NADPH + H+ (R00267, EC 1.1.1.42). Catalysed by isocitrate dehydrogenase: Icd (CXIVA_23630).

[Compounds on the reference map, across all species]
NADPH; NADP+; Acetyl-CoA; L-Glutamate; Glycine; Glutathione; Ascorbate; L-Ornithine; L-Cysteine; Glutathione disulfide; Putrescine; L-Amino acid; Spermidine; gamma-L-Glutamyl-L-cysteine; Spermine; RX; Cys-Gly; Cadaverine; 5-Oxoproline; Trypanothione; R-S-Glutathione; Trypanothione disulfide; Bis-gamma-glutamylcystine; (5-L-Glutamyl)-L-amino acid; Dehydroascorbate; S-Substituted L-cysteine; S-Substituted N-acetyl-L-cysteine; R-S-Cysteinylglycine; Glutathionylspermidine; Glutathionylspermine; Bis(glutathionyl)spermine; Bis(glutathionyl)spermine disulfide; Aminopropylcadaverine; Glutathionylaminopropylcadaverine; Homotrypanothione; Homotrypanothione disulfide; Tryparedoxin; Tryparedoxin disulfide

[Related pathways]
Arginine biosynthesis; Alanine, aspartate and glutamate metabolism; Cysteine and methionine metabolism; Taurine and hypotaurine metabolism; Cyanoamino acid metabolism
